One subsystem of gapfilled_cpd00557_c0 (C-CoMP-STC/GEM-mit1002), a genome-scale metabolic model of an organism or community that the file does not name: 13 reactions and 13 genes.
The model file names no subsystems; reactions are grouped by the subsystem or pathway that their identifiers have in BiGG, VMH, KEGG or MetaCyc, so a group may be only a fragment of its pathway.

1. phosphoenolpyruvate:D-arabinose-5-phosphate C-(1-carboxyvinyl)transferase (phosphate-hydrolysing, 2-carboxy-2-oxoethyl-forming), EC 2.5.1.55, 4.1.2.16
   H2O + Phosphoenolpyruvate + D-Arabinose5-phosphate → Phosphate + 3-Deoxy-D-manno-octulosonate8-phosphate  (cytosol)
   Genes: 1456

2. 3-Deoxy-D-manno-octulosonate-8-phosphate 8-phosphohydrolase, EC 3.1.3.45
   H2O + 3-Deoxy-D-manno-octulosonate8-phosphate → Phosphate + KDO  (cytosol)
   Genes: 811

3. CTP:3-deoxy-D-manno-octulosonate cytidylyltransferase, EC 2.7.7.38
   CTP + KDO → PPi + H+ + CMP-KDO  (cytosol)
   Genes: 1851

4. CMP-3-deoxy-D-manno-oct-2-ulosonate:(KDO)-lipid IVA 3-deoxy-D-manno-oct-2-ulosonate transferase, EC 2.4.99.13
   CMP-KDO + KDO-lipid IV(A) ⇌ CMP + H+ + kdo2-lipid iva  (cytosol)
   Genes: 378

5. Endotoxin Synthesis (lauroyl transferase), EC 2.3.1.-, 2.3.1.241
   kdo2-lipid iva + Dodecanoyl-ACP → Lauroyl-KDO2-lipid IV(A) + ACP  (cytosol)
   Genes: 2781

6. CMP-3-deoxy-D-manno-oct-2-ulosonate:lipid IVA 3-deoxy-D-manno-oct-2-ulosonate transferase, EC 2.4.99.12
   CMP-KDO + Lipid IV(A) ⇌ CMP + H+ + KDO-lipid IV(A)  (cytosol)
   Genes: 378

7. ATP:(KDO)-lipid IVA 3-deoxy-alpha-D-manno-oct-2-ulopyranose 4-phosphotransferase, EC 2.7.1.166
   ATP + KDO-lipid IV(A) → ADP + H+ + 4-O-Phospho-alpha-Kdo-(2->6)-lipid IVA  (cytosol)
   Genes: 55

8. (R)-3-Hydroxytetradecanoly-[acyl-carrier-protein]:UDP-N-acetyl-glucosamine 3-O-(3-hydroxytetradecanoyl)transferase, EC 2.3.1.129
   UDP-N-acetylglucosamine + H+ + HMA → UDP-3-O-(beta-hydroxymyristoyl)-N-acetylglucosamine + ACP  (cytosol)
   Genes: 989 or 1665

9. UDP-3-O-[(3R)-3-hydroxymyristoyl]-N-acetylglucosamine amidohydrolase, EC 3.5.1.108
   H2O + UDP-3-O-(beta-hydroxymyristoyl)-N-acetylglucosamine ⇌ Acetate + UDP-3-O-(beta-hydroxymyristoyl)-D-glucosamine  (cytosol)
   Genes: 2916

10. (3R)-3-hydroxymyristoyl-[acyl-carrier protein]:UDP-3-O-[(3R)-3-hydroxymyristoyl]-alpha-D-glucosamine N-acetyltransferase, EC 2.3.1.191
   UDP-3-O-(beta-hydroxymyristoyl)-D-glucosamine + HMA → UDP-2,3-bis(3-hydroxytetradecanoyl)glucosamine + ACP  (cytosol)
   Genes: 2613

11. UDP-2,3-bis(3-hydroxytetradecanoyl)glucosamine:2,3-bis-(3-hydroxytetradecanoyl)-alpha-D-glucosaminyl-1-phosphate 2,3-bis(3-hydroxytetradecanoyl)-glucosaminyltransferase, EC 2.4.1.182
   UDP-2,3-bis(3-hydroxytetradecanoyl)glucosamine + Lipid X ⇌ UDP + Lipid A disaccharide  (cytosol)
   Genes: 990

12. ATP:2,3,2',3'-tetrakis(3-hydroxytetradecanoyl)-D-glucosaminyl-beta-D-1,6-glucosaminyl-alpha-phosphate 4-O'-phosphotransferase, EC 2.7.1.130
   ATP + Lipid A disaccharide → ADP + H+ + Lipid IV(A)  (cytosol)
   Genes: 1849

13. UDP-2,3-bis[(3R)-3-hydroxymyristoyl]-alpha-D-glucosamine 2,3-bis[(3R)-3-hydroxymyristoyl]-beta-D-glucosaminyl 1-phosphate phosphohydrolase, EC 3.6.1.54
   H2O + UDP-2,3-bis(3-hydroxytetradecanoyl)glucosamine → 2 H+ + UMP + Lipid X  (cytosol)
   Genes: 2417

Genes: 1849, 1456, 811, 990, 2613, 2916, 1851, 2781, 378, 989, 1665, 2417, 55

Subsystem: Lipopolysaccharide biosynthesis